Arginine and proline metabolism in Bacillus subtilis subsp. subtilis str. 168
Subsystem of cl2-3a_transposed_filled_constrained (YahyaFarooqi/AntiGEM), a genome-scale metabolic model of Bacillus subtilis subsp. subtilis str. 168. It holds 11 reactions and 16 genes.
The model file names no subsystems; reactions are grouped by the subsystem or pathway that their identifiers have in BiGG, VMH, KEGG or MetaCyc, so a group may be only a fragment of its pathway.

- N-Acetyl-L-glutamate + ATP => N-Acetyl-L-glutamyl 5-phosphate + ADP in the cytosol. Acetylglutamate kinase (EC 2.7.2.8), encoded by argB.
- N-Acetyl-L-glutamyl 5-phosphate + H+ + Nicotinamide adenine dinucleotide phosphate - reduced => N-Acetyl-L-glutamate 5-semialdehyde + Nicotinamide adenine dinucleotide phosphate + Phosphate in the cytosol. N-acetyl-g-glutamyl-phosphate reductase (EC 1.2.1.38), encoded by argC.
- N-Acetyl-L-glutamate 5-semialdehyde + L-Glutamate => N2-Acetyl-L-ornithine + 2-Oxoglutarate in the cytosol. Acetylornithine transaminase (EC 2.6.1.11), encoded by argD.
- L-Aspartate + ATP + L-Citrulline => AMP + N(omega)-(L-Arginino)succinate + H+ + Diphosphate in the cytosol. Argininosuccinate synthase (EC 6.3.4.5), encoded by argG.
- N(omega)-(L-Arginino)succinate => L-Arginine + Fumarate in the cytosol. Argininosuccinate lyase (EC 4.3.2.1), encoded by argH.
- 2 ATP + L-Glutamine + H2O + Bicarbonate => 2 ADP + Carbamoyl phosphate + L-Glutamate + 2 H+ + Phosphate in the cytosol. Carbamoyl-phosphate synthase (glutamine-hydrolysing) (EC 6.3.5.5), encoded by (carA and carB) or (pyrAA and pyrAB).
- ATP + L-Glutamate => ADP + L-Glutamate 5-phosphate in the cytosol. Glutamate 5-kinase (EC 2.7.2.11), encoded by proB or proJ.
- L-Glutamate 5-phosphate + H+ + Nicotinamide adenine dinucleotide phosphate - reduced => L-Glutamate 5-semialdehyde + Nicotinamide adenine dinucleotide phosphate + Phosphate in the cytosol. Glutamate-5-semialdehyde dehydrogenase (EC 1.2.1.41), encoded by proA.
- L-Glutamate 5-semialdehyde => 1-Pyrroline-5-carboxylate + H2O + H+ in the cytosol. L-glutamate 5-semialdehyde dehydratase (spontaneous), no gene assigned.
- 1-Pyrroline-5-carboxylate + 2 H+ + Nicotinamide adenine dinucleotide phosphate - reduced => Nicotinamide adenine dinucleotide phosphate + L-Proline in the cytosol. Pyrroline-5-carboxylate reductase (EC 1.5.1.2), encoded by proCC or proH or proI.
- Nicotinamide adenine dinucleotide + L-Proline => 1-Pyrroline-5-carboxylate + 2 H+ + Nicotinamide adenine dinucleotide - reduced in the cytosol. Proline oxidase  L proline  NAD (EC 1.5.1.2, 1.5.99.8), encoded by putB.